AGORA2 Acinetobacter baumannii OIFC087: Ubiquinone and other terpenoid-quinone biosynthesis
Organism: Acinetobacter baumannii OIFC087
20 reactions and 8 genes.

1. S-adenosylmethione:2-demthylmenaquinone methyltransferase (menaquinone 8)
   2-Demethylmenaquinone 8 + S-Adenosyl-L-methionine <-> S-Adenosyl-L-homocysteine + H+ + Menaquinone 8  (cytosol)
   Genes: 903929.3.1184.peg

2. 3-demethylubiquinone-9 3-o-methyltransferase, EC 2.1.1.64
   S-Adenosyl-L-methionine + 2-Octaprenyl-3-methyl-5-hydroxy-6-methoxy-1,4-benzoquinone <-> S-Adenosyl-L-homocysteine + Ubiquinone-8  (cytosol)
   Genes: 903929.3.1605_11.peg or 903929.3.1605_11.peg

3. Chorismate pyruvate lyase, EC 4.1.3.40
   chorismate -> 4-hydroxybenzoate + Pyruvate  (cytosol)
   Genes: 903929.3.3273_1.peg

4. Hydroxybenzoate octaprenyltransferase, EC 2.5.1.39
   4-hydroxybenzoate + all-trans-Octaprenyl diphosphate -> 3-Octaprenyl-4-hydroxybenzoate + Diphosphate  (cytosol)
   Genes: 903929.3.3274_4.peg

5. Octaprenyl-hydroxybenzoate decarboxylase, EC 4.1.1.-
   3-Octaprenyl-4-hydroxybenzoate + H+ -> 2-Octaprenylphenol + CO2  (cytosol)
   Genes: 903929.3.1187_7.peg

6. R04987, EC 1.14.13.-
   2-Octaprenylphenol + H+ + NADPH + O2 -> 2-Octaprenyl-6-hydroxyphenol + H2O + NADP+  (cytosol)
   Genes: 903929.3.1851.peg

7. 2-octaprenyl-6-hydroxyphenol methylase, EC 2.1.1.222, 2.1.1.64
   2-Octaprenyl-6-hydroxyphenol + S-Adenosyl-L-methionine -> 2-Octaprenyl-6-methoxyphenol + S-Adenosyl-L-homocysteine + H+  (cytosol)
   Genes: 903929.3.1605_11.peg or 903929.3.1605_11.peg

8. 2-octaprenyl-6-methoxyphenol hydroxylase, EC 1.14.13.-
   2-Octaprenyl-6-methoxyphenol + O2 -> 2-Octaprenyl-6-methoxy-1,4-benzoquinone + H2O  (cytosol)
   Genes: 903929.3.1852.peg

9. 2-octaprenyl-6-methoxyphenol hydroxylase (anaerobic), EC 1.14.13.-
   2-Octaprenyl-6-methoxyphenol + 2 ATP + 3 H2O + NAD+ -> 2-Octaprenyl-6-methoxy-1,4-benzoquinol + 2 ADP + 3 H+ + NADH + 2 phosphate  (cytosol)

10. 2-Octaprenyl-6-methoxy-benzoquinol methylase, EC 2.1.1.201
   2-Octaprenyl-6-methoxy-1,4-benzoquinol + S-Adenosyl-L-methionine -> 2-Octaprenyl-3-methyl-6-methoxy- 1,4-benzoquinol + S-Adenosyl-L-homocysteine + H+  (cytosol)

11. 2-Octaprenyl-3-methyl-6-methoxy-1,4-benzoquinol hydroxylase (anaerobic), EC 1.14.13.-
   2-Octaprenyl-3-methyl-6-methoxy- 1,4-benzoquinol + 2 ATP + 3 H2O + NAD+ -> 2-Octaprenyl-3-methyl-5-hydroxy-6-methoxy-1,4-benzoquinol + 2 ADP + 3 H+ + NADH + 2 phosphate  (cytosol)

12. 3-Dimethylubiquinonol 3-methyltransferase, EC 2.1.1.64
   2-Octaprenyl-3-methyl-5-hydroxy-6-methoxy-1,4-benzoquinol + S-Adenosyl-L-methionine -> S-Adenosyl-L-homocysteine + H+ + Ubiquinol-8  (cytosol)

13. 2-Octaprenylphenol hydroxylase (anaerobic)
   2-Octaprenylphenol + 2 ATP + 3 H2O + NAD+ -> 2-Octaprenyl-6-hydroxyphenol + 2 ADP + 3 H+ + NADH + 2 phosphate  (cytosol)

14. 2 succinyl 6 hydroxy 2 4 cyclohexadiene 1 carboxylate synthase, EC 4.2.99.20, 2.2.1.9
   2-Oxoglutarate + H+ + Isochorismate <-> 2-Succinyl-6-hydroxy-2,4-cyclohexadiene-1-carboxylate + CO2 + Pyruvate  (cytosol)

15. O-succinylbenzoate-CoA synthase, EC 4.2.1.-
   2-Succinyl-6-hydroxy-2,4-cyclohexadiene-1-carboxylate -> H2O + o-Succinylbenzoate  (cytosol)

16. o-succinylbenzoate-CoA ligase, EC 6.2.1.26
   ATP + CoA + o-Succinylbenzoate -> AMP + Diphosphate + O-Succinylbenzoyl-CoA  (cytosol)

17. naphthoate synthase, EC 4.1.3.36
   O-Succinylbenzoyl-CoA -> CoA + 1,4-Dihydroxy-2-naphthoate  (cytosol)

18. 1,4-dihydroxy-2-naphthoate octaprenyltransferase, EC 2.5.1.74
   1,4-Dihydroxy-2-naphthoate + H+ + all-trans-Octaprenyl diphosphate -> 2-Demethylmenaquinol 8 + CO2 + Diphosphate  (cytosol)

19. S-adenosylmethione:2-demthylmenaquinole methyltransferase (menaquinone 8), EC 2.1.1.163
   2-Demethylmenaquinol 8 + S-Adenosyl-L-methionine -> S-Adenosyl-L-homocysteine + H+ + Menaquinol 8  (cytosol)

20. isochorismate synthase, EC 5.4.99.6
   chorismate <-> Isochorismate  (cytosol)
   Genes: ACIN5087_RS20845